AGORA2 Salmonella enterica subsp enterica serovar Paratyphi C strain: Taurine and hypotaurine metabolism
Organism: Salmonella enterica subsp enterica serovar Paratyphi C strain
3 reactions and 7 genes.

reaction | equation | compartment | EC | gene rule | PMID
LCYSTCBOXL: 3-Sulfoalanine Carboxy-Lyase | L-cysteate(1-) + H+ -> CO2 + Taurine | cytosol | 4.1.1.15, 4.1.1.29 | WP_001278580.1 | -
TAUAT: L-arginine:taurine amidinotransferase | L-arginine + Taurine <-> Ornithine + Taurocyamine | cytosol | - | SPC_RS21005 or SPC_RS05865 or WP_001072436.1 or SPC_RS00035 or WP_000130175.1 | -
r0381: Hypotaurine:NAD+ Oxidoreductase | H2O + Hypotaurine + NAD+ <-> H+ + NADH + Taurine | cytosol | - | WP_000160773.1 | -